Andres (Talon-Jost/SynCom): reductive acetyl coenzyme A pathway I (homoacetogenic bacteria)
Organism: an organism or community that the file does not name
4 reactions and 2 genes.

reaction | equation | compartment | EC | gene rule | PMID
Formate:NADP+ oxidoreductase | NADP + Formate -> CO2 + NADPH | cytosol | 1.17.1.10 | gnl_DSMZ_unitig_0_quiver_consensus_408574_406616 | -
Formate:tetrahydrofolate ligase (ADP-forming) | ATP + Formate + Tetrahydrofolate -> Phosphate + ADP + 10-Formyltetrahydrofolate | cytosol | 6.3.4.3 | - | -
5,10-Methenyltetrahydrofolate 5-hydrolase(decyclizing) | H2O + 5-10-Methenyltetrahydrofolate <-> H+ + 10-Formyltetrahydrofolate | cytosol | 3.5.4.9 | gnl_DSMZ_unitig_0_quiver_consensus_4615439_4616287 | -
5,10-methylenetetrahydrofolate:NADP+ oxidoreductase | NADP + 5-10-Methylenetetrahydrofolate <-> NADPH + 5-10-Methenyltetrahydrofolate | cytosol | 1.5.1.5 | gnl_DSMZ_unitig_0_quiver_consensus_4615439_4616287 | -